One subsystem of Path2Models BMID000000141234, a genome-scale metabolic model of Thermoanaerobacter tengcongensis (strain DSM 15242 / JCM 11007 / NBRC 100824 / MB4): 2 reactions and 3 genes.
The model assigns no subsystems; reactions are grouped by the KEGG pathway of their KEGG reaction, so a group may be only a fragment of its pathway. Arrows are two-way because the pipeline did not curate directions.

1. D-alanine:D-alanine ligase (ADP-forming), EC 6.3.2.4
   H(+) + D-alanyl-D-alanine + ADP + phosphate ⇌ 2 D-alanine zwitterion + ATP  (intracellular)
   Genes: TTE2545

2. alanine racemase, EC 5.1.1.1
   D-alanine zwitterion ⇌ L-alanine zwitterion  (intracellular)
   Genes: TTE1207 or TTE2168

Genes: TTE2545, TTE1207, TTE2168

Subsystem: D-Alanine metabolism